Purine and Pyrimidine Biosynthesis in an organism or community that the file does not name
Subsystem of 997_or_mb1_mdr_rdr_dp_mb2_lib_bz_fix (JorgeAEP/JorgeEspejel_MasterThesis), a genome-scale metabolic model of an organism or community that the file does not name. It holds 23 reactions and 29 genes.
The model file names no subsystems; reactions are grouped by the subsystem or pathway that their identifiers have in BiGG, VMH, KEGG or MetaCyc, so a group may be only a fragment of its pathway.

1. Adenylosuccinate synthase (ADSS), EC 6.3.4.4
   L-Aspartate + GTP + IMP -> N6-(1,2-Dicarboxyethyl)-AMP + GDP + 2 H+ + Phosphate  (cytosol)
   Genes: HOBPFJ_04328
   Rhea 15753, 15754; KEGG R01135; MetaNetX MNXR95495

2. Adenylsuccinate lyase (ADSL1r), EC 4.3.2.2
   N6-(1,2-Dicarboxyethyl)-AMP <-> AMP + Fumarate  (cytosol)
   Genes: HOBPFJ_01596
   Rhea 16853, 16854; KEGG R01083; MetaNetX MNXR95493

3. Adenylosuccinate lyase (ADSL2r), EC 4.3.2.2
   (S)-2-[5-Amino-1-(5-phospho-D-ribosyl)imidazole-4-carboxamido]succinate <-> 5-Amino-1-(5-Phospho-D-ribosyl)imidazole-4-carboxamide + Fumarate  (cytosol)
   Genes: HOBPFJ_01596
   Rhea 23920, 23921; KEGG R04559; MetaNetX MNXR108966

4. Phosphoribosylaminoimidazolecarboxamide formyltransferase (AICART), EC 2.1.2.3
   10-Formyltetrahydrofolate + 5-Amino-1-(5-Phospho-D-ribosyl)imidazole-4-carboxamide <-> 5-Formamido-1-(5-phospho-D-ribosyl)imidazole-4-carboxamide + 5,6,7,8-Tetrahydrofolate  (cytosol)
   Genes: HOBPFJ_04410
   Rhea 22192, 22193; KEGG R04560; MetaNetX MNXR95639

5. IMP cyclohydrolase (IMPC), EC 2.1.2.3, 3.5.4.10
   H2O + IMP <-> 5-Formamido-1-(5-phospho-D-ribosyl)imidazole-4-carboxamide  (cytosol)
   Genes: HOBPFJ_04410
   Rhea 18445, 18446; KEGG R01127; MetaNetX MNXR100783

6. Phosphoribosylglycinamide formyltransferase (GARFT), EC 2.1.2.2
   10-Formyltetrahydrofolate + N1-(5-Phospho-D-ribosyl)glycinamide <-> N2-Formyl-N1-(5-phospho-D-ribosyl)glycinamide + H+ + 5,6,7,8-Tetrahydrofolate  (cytosol)
   Genes: HOBPFJ_02151
   Rhea 15053, 15054; KEGG R04325; MetaNetX MNXR99623

7. Phosphoribosylformylglycinamidine synthase (PRFGS), EC 6.3.5.3
   ATP + N2-Formyl-N1-(5-phospho-D-ribosyl)glycinamide + L-Glutamine + H2O -> ADP + 2-(Formamido)-N1-(5-phospho-D-ribosyl)acetamidine + L-Glutamate + 2 H+ + Phosphate  (cytosol)
   Genes: HOBPFJ_02676
   Rhea 17129, 17130; MetaNetX MNXR138721

8. Phosphoribosylaminoimidazole synthase (PRAIS), EC 6.3.3.1
   ATP + 2-(Formamido)-N1-(5-phospho-D-ribosyl)acetamidine -> ADP + 5-amino-1-(5-phospho-D-ribosyl)imidazole + H+ + Phosphate  (cytosol)
   Genes: HOBPFJ_02150
   Rhea 23032, 23033; MetaNetX MNXR138720

9. Phosphoribosylaminoimidazole carboxylase (AIRC2), EC 6.3.4.18
   5-amino-1-(5-phospho-D-ribosyl)imidazole + ATP + Bicarbonate -> 5-phosphoribosyl-5-carboxyaminoimidazole + ADP + H+ + Phosphate  (cytosol)
   Genes: HOBPFJ_03729
   Rhea 19317, 19318; MetaNetX MNXR95644

10. Phosphoribosylaminoimidazole carboxylase (mutase rxn) (AIRC3), EC 5.4.99.18
   5-amino-1-(5-phospho-D-ribosyl)imidazole-4-carboxylate <-> 5-phosphoribosyl-5-carboxyaminoimidazole  (cytosol)
   Genes: HOBPFJ_03730
   Rhea 13193, 13194; KEGG R07405; MetaNetX MNXR95645

11. Fumarate dependent DHORD (DHORDfum), EC 1.3.98.1
   (S)-Dihydroorotate + Fumarate -> Orotate + Succinate  (cytosol)
   Genes: HOBPFJ_02279
   Rhea 30059, 30060; KEGG R01867; MetaNetX MNXR97425

12. Orotate phosphoribosyltransferase (ORPT), EC 2.4.2.10
   Orotate + 5-Phospho-alpha-D-ribose 1-diphosphate -> Orotidine 5'-phosphate + Diphosphate  (cytosol)
   Genes: HOBPFJ_03657
   Rhea 10380, 10381; KEGG R01870; MetaNetX MNXR102231

13. Orotidine-5'-phosphate decarboxylase (OMPDC), EC 4.1.1.23
   H+ + Orotidine 5'-phosphate -> CO2 + UMP  (cytosol)
   Genes: HOBPFJ_05603
   Rhea 11596, 11597; KEGG R00965; MetaNetX MNXR102190

14. Aspartate carbamoyltransferase (ASPCT), EC 2.1.3.2
   L-Aspartate + Carbamoyl phosphate -> N-Carbamoyl-L-aspartate + H+ + Phosphate  (cytosol)
   Genes: HOBPFJ_03433 and HOBPFJ_03434
   Rhea 20013, 20014; KEGG R01397; MetaNetX MNXR96080

15. Dihydroorotase (DHORTS), EC 3.5.2.3
   (S)-Dihydroorotate + H2O <-> N-Carbamoyl-L-aspartate + H+  (cytosol)
   Genes: HOBPFJ_03769 or HOBPFJ_04935
   Rhea 24296, 24297; KEGG R01993; MetaNetX MNXR97428

16. CTP synthase (glutamine) (CTPS2), EC 6.3.4.2
   ATP + L-Glutamine + H2O + UTP -> ADP + CTP + L-Glutamate + 2 H+ + Phosphate  (cytosol)
   Genes: HOBPFJ_02455 or HOBPFJ_05064
   Rhea 26426, 26427; KEGG R00573; MetaNetX MNXR96945

17. Dihydoorotic acid dehydrogenase (quinone8) (DHORD2)
   (S)-Dihydroorotate + Ubiquinone-8 -> Orotate + Ubiquinol-8  (cytosol)
   Genes: HOBPFJ_02279
   Rhea 28687, 28688; MetaNetX MNXR97418

18. GAR transformylase-T (GART), EC 2.1.2.-
   ATP + Formate + N1-(5-Phospho-D-ribosyl)glycinamide -> ADP + N2-Formyl-N1-(5-phospho-D-ribosyl)glycinamide + H+ + Phosphate  (cytosol)
   Genes: HOBPFJ_02659
   Rhea 24829, 24830; KEGG R06974; MetaNetX MNXR100042

19. Glutamine phosphoribosyldiphosphate amidotransferase (GLUPRT), EC 2.4.2.14
   L-Glutamine + H2O + 5-Phospho-alpha-D-ribose 1-diphosphate -> L-Glutamate + Diphosphate + 5-Phospho-beta-D-ribosylamine  (cytosol)
   Genes: HOBPFJ_01848
   Rhea 14905, 14906; KEGG R01072; MetaNetX MNXR100287

20. IMP dehydrogenase (IMPD), EC 1.1.1.205
   H2O + IMP + NAD+ -> H+ + NADH + Xanthosine 5'-phosphate  (cytosol)
   Genes: HOBPFJ_00359 or HOBPFJ_02712 or HOBPFJ_03301 or HOBPFJ_03636
   Rhea 11708, 11709; KEGG R01130; MetaNetX MNXR100830

21. GMP synthase (GMPS2), EC 6.3.5.2
   ATP + L-Glutamine + H2O + Xanthosine 5'-phosphate -> AMP + L-Glutamate + GMP + 2 H+ + Diphosphate  (cytosol)
   Genes: HOBPFJ_02711
   Rhea 11680, 11681; KEGG R01231; MetaNetX MNXR100384

22. Phosphoribosylaminoimidazolesuccinocarboxamide synthase (PRASCSi), EC 6.3.2.6
   5-amino-1-(5-phospho-D-ribosyl)imidazole-4-carboxylate + L-Aspartate + ATP -> (S)-2-[5-Amino-1-(5-phospho-D-ribosyl)imidazole-4-carboxamido]succinate + ADP + H+ + Phosphate  (cytosol)
   Rhea 22628, 22629; KEGG R04591; MetaNetX MNXR108987

23. YUMP synthetase (YUMPS)
   Alpha-D-Ribose 5-phosphate + Uracil <-> H2O + Pseudouridine 5 phosphate  (cytosol)
   Genes: (HOBPFJ_01854 and HOBPFJ_02908) or (HOBPFJ_02384 and HOBPFJ_02525 and HOBPFJ_05199)
   MetaNetX MNXR103310